Selenocompound metabolism in Propionibacterium acnes C1
Subsystem of Path2Models BMID000000142793, a genome-scale metabolic model of Propionibacterium acnes C1. It holds 5 reactions and 3 genes.
The model assigns no subsystems; reactions are grouped by the KEGG pathway of their KEGG reaction, so a group may be only a fragment of its pathway. Arrows are two-way because the pipeline did not curate directions.

reaction | equation | compartment | EC | gene rule | PMID
Hydrogen selenide:NADP+ oxidoreductase | 2 H(+) + 3 H2O + 3 NADP(+) + hydrogen selenide <-> 5 H(+) + selenous acid + 3 NADPH | intracellular | 1.8.1.2, 1.8.1.9 | PAC1_11770 | -
Selenomethionine:tRNAMet ligase (AMP-forming) | diphosphate(3-) + AMP + Sem-tRNA(Met) <-> L-selenomethionine + ATP + tRNA(Met) | intracellular | 6.1.1.10 | PAC1_08890 | -
L-selenocysteine selenide-lyase (L-alanine-forming) | H(+) + L-alanine zwitterion + an oxidized electron acceptor + hydrogen selenide <-> AH2 + L-selenocysteine zwitterion | intracellular | 4.4.1.16 | PAC1_08120 | -
Se-methyl-L-selenocysteine methaneselenol-lyase (deaminating; pyruvate-forming) | H2O + Se-methyl-L-selenocysteine zwitterion <-> NH4(+) + pyruvate + methylselenol | intracellular | 4.4.1.16 | PAC1_08120 | -
methaneselenol:NADP+ oxidoreductase | 2 H2O + 2 NADP(+) + methylselenol <-> 2 H(+) + Methylselenic acid + 2 NADPH | intracellular | 1.8.1.9 | PAC1_11770 | -

Genes: PAC1_11770, PAC1_08890, PAC1_08120